AGORA2 Clostridium botulinum F str Langeland: Flavonoid, isoflavonoid, and polyphenol metabolism
Organism: Clostridium botulinum F str Langeland
17 reactions and 16 genes.

1. S-Adenosyl-L-methionine:zymosterol C-methyltransferase (AMZMT)
   S-Adenosyl-L-methionine + zymosterol ⇌ S-Adenosyl-L-homocysteine + Fecosterol + H+  (cytosol)
   Genes: WP_011987713.1 or CLI_RS04100

2. S-Adenosyl-L-methionine: Cycloartenol Methyltransferase (CARTNLMT)
   S-Adenosyl-L-methionine + Cycloartenol ⇌ 24-Methylenecycloartanol + S-Adenosyl-L-homocysteine + H+  (cytosol)
   Genes: WP_011987713.1 or CLI_RS04100

3. S-adenosyl-L-methionine:16-methoxy-2,3-dihydro-3-hydroxytabersonine N-methyltransferase (MDHHTMT)
   16-Methoxy-2,3-dihydro-3-hydroxytabersonine + S-Adenosyl-L-methionine ⇌ S-Adenosyl-L-homocysteine + Deacetoxyvindoline + H+  (cytosol)
   Genes: WP_003356105.1 or CLI_RS02370

4. S-Adenosyl-L-methionine:5,7,4-trihydroxyflavone 4-O-methyltransferase (SMTHFMT)
   S-Adenosyl-L-methionine + Apigenin ⇌ Acacetin + S-Adenosyl-L-homocysteine + H+  (cytosol)
   Genes: CLI_RS03310

5. Deoxylimonate A-ring-lactonohydrolase (DOLH)
   Deoxylimonate + H2O ⇌ Deoxylimononic acid D-ring-lactone + H+  (cytosol)
   Genes: CLI_RS02750

6. Gamma-Coniceine reductase (GCNCNR)
   gamma-Coniceine + NADPH ⇌ Coniine + NADP+  (cytosol)
   Genes: WP_012100372.1

7. hydroxycinnamoyl-CoA:anthocyanidin 3,5-diglucoside 5-O-glucoside-6-O-hydroxycinnamoyltransferase (HCCOAHCLT)
   Caffeoyl-CoA + Pelargonidin 3,5-di-beta-D-glucoside ⇌ CoA + H+ + Pelargonidin 3-glucoside 5-caffeoylglucoside  (cytosol)
   Genes: CLI_RS18265

8. hydroxycinnamoyl-CoA:anthocyanidin 3,5-diglucoside 5-O-glucoside-6-O-hydroxycinnamoyltransferase (HCCOAHCMLT)
   Caffeoyl-CoA + Delphinidin 3,5-diglucoside ⇌ CoA + Delphinidin 3-glucoside 5-caffoyl-glucoside + H+  (cytosol)
   Genes: CLI_RS18265

9. hydroxycinnamoyl-CoA:anthocyanidin 3,5-diglucoside 5-O-glucoside-6-O-hydroxycinnamoyltransferase (HCCOAHCT)
   4-coumaroyl-CoA(4-) + Pelargonidin 3,5-di-beta-D-glucoside ⇌ Pelargonidin 3-O-beta-D-glucoside 5-O-(6-coumaroyl-beta-D-glucoside) + CoA  (cytosol)
   Genes: CLI_RS18265

10. hydroxycinnamoyl-CoA:anthocyanidin 3,5-diglucoside 5-O-glucoside-6-O-hydroxycinnamoyltransferase (HCLCOAHCT)
   4-coumaroyl-CoA(4-) + Delphinidin 3,5-diglucoside ⇌ Delphinidin 3-O-beta-D-glucoside 5-O-(6-coumaroyl-beta-D-glucoside) + CoA  (cytosol)
   Genes: CLI_RS18265

11. hydroxycinnamoyl-CoA:anthocyanidin 3,5-diglucoside 5-O-glucoside-6-O-hydroxycinnamoyltransferase (HCMLCOAHCLT)
   Caffeoyl-CoA + Cyanin ⇌ Cyanidin 3-glucoside 5-caffeoylglucoside + CoA + H+  (cytosol)
   Genes: CLI_RS18265

12. hydroxycinnamoyl-CoA:anthocyanidin 3,5-diglucoside 5-O-glucoside-6-O-hydroxycinnamoyltransferase (HCMLCOAHCT)
   4-coumaroyl-CoA(4-) + Cyanin ⇌ Cyanidin 3-O-beta-D-glucoside 5-O-(6-coumaroyl-beta-D-glucoside) + CoA  (cytosol)
   Genes: CLI_RS18265

13. (R)-mandelate:NAD+ 2-oxidoreductase (MNDLTOR)
   NAD+ + (R)-Mandelate ⇌ Benzoylformate + H+ + NADH  (cytosol)
   Genes: WP_003357473.1 or CLI_RS15730

14. (R)-(+)-Citronellal:NAD+ Oxidoreductase (RCTRNLOR)
   H2O + NAD+ + (R)-(+)-Citronellal ⇌ Citronellate + 2 H+ + NADH  (cytosol)
   Genes: CLI_RS15730 or WP_003357473.1

15. (S)-(-)-Citronellal:NAD+ Oxidoreductase (SCTRNLOR)
   H2O + NAD+ + (S)-3,7-Dimethyloct-6-enal ⇌ Citronellate + 2 H+ + NADH  (cytosol)
   Genes: CLI_RS15730 or WP_003357473.1

16. thiomorpholine-3-carboxylate:NADP+ 5,6-oxidoreductase (TMCOR)
   NADP+ + Thiomorpholine 3-carboxylate ⇌ 3,4-Dehydrothiomorpholine-3-carboxylate + H+ + NADPH  (cytosol)
   Genes: WP_011987654.1 or WP_012101182.1 or WP_003402513.1 or WP_003357281.1 or WP_012100240.1 or WP_003359148.1

17. thiomorpholine-3-carboxylate:NAD+ 5,6-oxidoreductase (TMRPNCOR)
   NAD+ + Thiomorpholine 3-carboxylate ⇌ 3,4-Dehydrothiomorpholine-3-carboxylate + H+ + NADH  (cytosol)
   Genes: WP_003359148.1 or WP_012100240.1 or WP_003357281.1 or WP_012101182.1 or WP_011987654.1 or WP_003402513.1

Genes: WP_011987713.1, CLI_RS04100, CLI_RS02750, WP_012100372.1, CLI_RS18265, WP_003356105.1, CLI_RS02370, WP_003357473.1, CLI_RS15730, CLI_RS03310, WP_011987654.1, WP_012101182.1, WP_003402513.1, WP_003357281.1, WP_012100240.1, WP_003359148.1